One subsystem of 1311573.5 (emmamglass/Bacterial_Pathogens_GENRE_Database), a genome-scale metabolic model of Helicobacter pylori UM032: 9 reactions and 7 genes.
The model file names no subsystems; reactions are grouped by the subsystem or pathway that their identifiers have in BiGG, VMH, KEGG or MetaCyc, so a group may be only a fragment of its pathway.
Identifiers like hpyr:K747_03650 are KEGG genes, often of other species, which seem to stand in for this genome's matching genes.

- NADP + 5-Amino-6--5-phosphoribitylaminouracil ⇌ NADPH + H+ + 5-Amino-6--5-phosphoribosylaminouracil in the cytosol. 5-Amino-6-(5-Phosphoribitylamino)Uracil:Nadp+ 1'-Oxidoreductase (EC 1.1.1.193), encoded by hpyr:K747_03650.
- D-Ribulose5-phosphate → Formate + 3-4-dihydroxy-2-butanone4-phosphate + H+ in the cytosol. 3,4-Dihydroxy-2-butanone 4-phosphate synthase (EC 4.1.99.12), encoded by hpyr:K747_11435.
- 4--1-D-Ribitylamino-5-aminouracil + 3-4-dihydroxy-2-butanone4-phosphate → 6-7-Dimethyl-8--1-D-ribityllumazine + 2 H2O + Phosphate + H+ in the cytosol. 5-amino-6-(D-ribitylamino)uracil butanedionetransferase (EC 2.5.1.78), encoded by hpyl:HPOK310_0002.
- H+ + 2 6-7-Dimethyl-8--1-D-ribityllumazine → Riboflavin + 4--1-D-Ribitylamino-5-aminouracil in the cytosol. 6,7-Dimethyl-8-(1-D-ribityl)lumazine:6,7-dimethyl-8-(1-D-ribityl) (EC 2.5.1.9), encoded by hpyr:K747_08440.
- Riboflavin + ATP ⇌ ADP + FMN in the cytosol. ATP:riboflavin 5'-phosphotransferase (EC 2.7.1.26), encoded by hpyr:K747_12220.
- ATP + FMN → PPi + FAD in the cytosol. ATP:FMN adenylyltransferase (EC 2.7.7.2), encoded by hpyr:K747_12220.
- GTP + 3 H2O → PPi + Formate + 3 H+ + 2,5-Diamino-6-(5'-phosphoribosylamino)-4-pyrimidineone in the cytosol. GTP 7,8-8,9-dihydrolase (diphosphate-forming) (EC 3.5.4.25), encoded by hpyr:K747_11435 or hhp:HPSH112_02995 or hpyr:K747_11450.
- 2,5-Diamino-6-(5'-phosphoribosylamino)-4-pyrimidineone + H2O + H+ → 5-Amino-6--5-phosphoribosylaminouracil + NH3 in the cytosol. 2,5-Diamino-6-hydroxy-4-(5-phosphoribosylamino)-pyrimidine 2-aminohydrolase (EC 3.5.4.26), encoded by hpyr:K747_03650.
- H2O + 5-Amino-6--5-phosphoribitylaminouracil → Phosphate + 4--1-D-Ribitylamino-5-aminouracil in the cytosol. pyrimidine phosphatase (EC 3.1.3.-, 3.1.3.104), no gene assigned.

Genes: hpyr:K747_03650, hpyr:K747_11435, hhp:HPSH112_02995, hpyr:K747_11450, hpyl:HPOK310_0002, hpyr:K747_12220, hpyr:K747_08440

Subsystem: Riboflavin metabolism